SRR9220757.asm1 (Gibbons-Lab/2021_microbiome_course_data): Tyrosine, Tryptophan, and Phenylalanine Metabolism
Organism: an organism or community that the file does not name
21 reactions and 19 genes.
The model file names no subsystems; reactions are grouped by the subsystem or pathway that their identifiers have in BiGG, VMH, KEGG or MetaCyc, so a group may be only a fragment of its pathway.

1. Amidase (AMID2), EC 3.5.1.11, 3.5.1.4
   H2O + 2 Phenylacetamide -> Ammonium + Phenylacetic acid  (cytosol)
   Genes: k141_18_152 or k141_58_315
   KEGG R02540; MetaNetX MNXR95813

2. 3-deoxy-D-arabino-heptulosonate 7-phosphate synthetase (DDPA), EC 2.5.1.54
   D-Erythrose 4-phosphate + H2O + Phosphoenolpyruvate -> 2-Dehydro-3-deoxy-D-arabino-heptonate 7-phosphate + Phosphate  (cytosol)
   Genes: k141_63_34
   Rhea 14717, 14718; KEGG R01826; MetaNetX MNXR97218

3. 3-dehydroquinate synthase (DHQS), EC 4.2.3.4
   2-Dehydro-3-deoxy-D-arabino-heptonate 7-phosphate -> 3-Dehydroquinate + Phosphate  (cytosol)
   Genes: k141_63_35
   Rhea 21968, 21969; KEGG R03083; MetaNetX MNXR97447

4. 3-dehydroquinate dehydratase, irreversible (DHQTi), EC 4.2.1.10
   3-Dehydroquinate -> 3-Dehydroshikimate + H2O  (cytosol)
   Genes: k141_52_3 or k141_58_253 or k141_58_92 or k141_63_35
   Rhea 21096, 21097; KEGG R03084; MetaNetX MNXR97449

5. Shikimate dehydrogenase (SHK3Dr), EC 1.1.1.25, 1.1.1.282
   3-Dehydroshikimate + H+ + NADPH <-> NADP+ + Shikimate  (cytosol)
   Genes: k141_18_111 or k141_63_35
   Rhea 17737, 17738; KEGG R02413; MetaNetX MNXR104378

6. Shikimate kinase (SHKK), EC 2.7.1.71
   ATP + Shikimate -> ADP + H+ + Shikimate 5-phosphate  (cytosol)
   Genes: k141_63_35 or k141_63_39
   Rhea 13121, 13122; KEGG R02412; MetaNetX MNXR104379

7. 3-phosphoshikimate 1-carboxyvinyltransferase (PSCVT), EC 2.5.1.19
   Phosphoenolpyruvate + Shikimate 5-phosphate <-> 5-O-(1-Carboxyvinyl)-3-phosphoshikimate + Phosphate  (cytosol)
   Genes: k141_63_35 or k141_63_38
   Rhea 21256, 21257; KEGG R03460; MetaNetX MNXR103226

8. Chorismate synthase (CHORS), EC 4.2.3.5
   5-O-(1-Carboxyvinyl)-3-phosphoshikimate -> Chorismate + Phosphate  (cytosol)
   Genes: k141_63_36
   Rhea 21020, 21021; KEGG R01714; MetaNetX MNXR96709

9. Chorismate mutase (CHORM), EC 5.4.99.5
   Chorismate -> Prephenate  (cytosol)
   Genes: k141_28_13 or k141_63_34 or k141_63_40
   Rhea 13897, 13898; KEGG R01715; MetaNetX MNXR96708

10. Prephenate dehydrogenase (PPND), EC 1.3.1.12
   NAD+ + Prephenate -> 3-(4-Hydroxyphenyl)pyruvate + CO2 + NADH  (cytosol)
   Genes: k141_63_37 or k141_63_38
   Rhea 13869, 13870; KEGG R01728; MetaNetX MNXR103121

11. Tyrosine transaminase (TYRTA), EC 2.6.1.1, 2.6.1.5, 2.6.1.57, 2.6.1.9
   2-Oxoglutarate + L-Tyrosine <-> 3-(4-Hydroxyphenyl)pyruvate + L-Glutamate  (cytosol)
   Genes: k141_36_3 or k141_36_92 or k141_52_146 or k141_62_4 or k141_63_20
   Rhea 15093, 15094; KEGG R00734; MetaNetX MNXR105000

12. Tyrosine transaminase  irreversible (TYRTAi), EC 2.6.1.1, 2.6.1.5, 2.6.1.57, 2.6.1.9
   3-(4-Hydroxyphenyl)pyruvate + L-Glutamate -> 2-Oxoglutarate + L-Tyrosine  (cytosol)
   Genes: k141_52_146
   Rhea 15093, 15094; KEGG R00734; MetaNetX MNXR105000

13. Phenylalanine transaminase (PHETA1), EC 2.6.1.1, 2.6.1.5, 2.6.1.57, 2.6.1.9
   2-Oxoglutarate + L-Phenylalanine <-> L-Glutamate + Phenylpyruvate  (cytosol)
   Genes: k141_36_3 or k141_36_92 or k141_52_146 or k141_62_4 or k141_63_20
   Rhea 25152, 25153; KEGG R00694; MetaNetX MNXR126234

14. Prephenate dehydrogenase  NADP (PPND2), EC 1.3.1.13
   NADP+ + Prephenate -> 3-(4-Hydroxyphenyl)pyruvate + CO2 + NADPH  (cytosol)
   Genes: k141_63_37
   Rhea 21640, 21641; KEGG R01730; MetaNetX MNXR103122

15. Prephenate dehydratase (PPNDH), EC 4.2.1.51, 4.2.1.91
   H+ + Prephenate -> CO2 + H2O + Phenylpyruvate  (cytosol)
   Genes: k141_63_40
   Rhea 21648, 21649; KEGG R01373; MetaNetX MNXR126086

16. Quinate dehydrogenase (QUINDH), EC 1.1.1.24, 1.1.1.282
   NAD+ + Quinate -> 3-Dehydroquinate + H+ + NADH  (cytosol)
   Genes: k141_18_111
   Rhea 22364, 22365; KEGG R01872; MetaNetX MNXR103398

17. Quinate dehydrogenase (NADP) (QUINDHyi)
   NADP+ + Quinate -> 3-Dehydroquinate + H+ + NADPH  (cytosol)
   Genes: k141_18_111

18. Anthranilate phosphoribosyltransferase (ANPRT), EC 2.4.2.18
   Anthranilate + 5-Phospho-alpha-D-ribose 1-diphosphate -> Diphosphate + N-(5-Phospho-D-ribosyl)anthranilate  (cytosol)
   Rhea 11768, 11769; KEGG R01073; MetaNetX MNXR95842

19. Phosphoribosylanthranilate isomerase (irreversible) (PRAIi), EC 5.3.1.24
   N-(5-Phospho-D-ribosyl)anthranilate -> 1-(2-Carboxyphenylamino)-1-deoxy-D-ribulose 5-phosphate  (cytosol)
   Rhea 21540, 21541; KEGG R03509; MetaNetX MNXR103156

20. Indole-3-glycerol-phosphate synthase (IGPS), EC 4.1.1.48
   1-(2-Carboxyphenylamino)-1-deoxy-D-ribulose 5-phosphate + H+ -> C'-(3-Indolyl)-glycerol 3-phosphate + CO2 + H2O  (cytosol)
   Rhea 23476, 23477; KEGG R03508; MetaNetX MNXR100814

21. Tryptophan synthase (indoleglycerol phosphate) (TRPS1), EC 4.2.1.20
   C'-(3-Indolyl)-glycerol 3-phosphate + L-Serine -> Glyceraldehyde 3-phosphate + H2O + L-Tryptophan  (cytosol)
   Rhea 10532, 10533; KEGG R02722; MetaNetX MNXR104343